flavin biosynthesis I (bacteria and plants) in an organism or community that the file does not name
Subsystem of bsubtilis (hollowjellyfish0405/GEM-Analysis-gapseq-AlphaGEM-Zebrafish), a genome-scale metabolic model of an organism or community that the file does not name. It holds 10 reactions and 7 genes.

1. GTP 7,8-8,9-dihydrolase (diphosphate-forming) (rxn00300_c0), EC 3.5.4.25
   3 H2O + GTP -> PPi + 3 H+ + Formate + 2,5-Diamino-6-(5'-phosphoribosylamino)-4-pyrimidineone  (cytosol)
   Genes: sp_P17620_P17620

2. 2,5-Diamino-6-hydroxy-4-(5-phosphoribosylamino)-pyrimidine 2-aminohydrolase (rxn02475_c0), EC 3.5.4.26
   H2O + H+ + 2,5-Diamino-6-(5'-phosphoribosylamino)-4-pyrimidineone -> NH3 + 5-Amino-6--5-phosphoribosylaminouracil  (cytosol)
   Genes: sp_P17618_P17618

3. 5-amino-6-(5-phosphoribitylamino)uracil:NADP+ 1'-oxidoreductase (rxn02474_c0), EC 1.1.1.193
   NADP + 5-Amino-6--5-phosphoribitylaminouracil <-> H+ + NADPH + 5-Amino-6--5-phosphoribosylaminouracil  (cytosol)
   Genes: sp_P17618_P17618

4. D-ribulose 5-phosphate formate-lyase (L-3,4-dihydroxybutan-2-one 4-phosphate-forming) (rxn05040_c0), EC 4.1.99.12
   D-Ribulose5-phosphate -> H+ + Formate + 3-4-dihydroxy-2-butanone4-phosphate  (cytosol)
   Genes: sp_P17620_P17620

5. 5-amino-6-(D-ribitylamino)uracil butanedionetransferase (rxn03080_c0), EC 2.5.1.78
   4--1-D-Ribitylamino-5-aminouracil + 3-4-dihydroxy-2-butanone4-phosphate <-> 2 H2O + Phosphate + H+ + 6-7-Dimethyl-8--1-D-ribityllumazine  (cytosol)
   Genes: sp_P11998_P11998

6. 6,7-Dimethyl-8-(1-D-ribityl)lumazine:6,7-dimethyl-8-(1-D-ribityl)lumazine 2,3-butanediyltransferase (rxn00048_c0), EC 2.5.1.9
   H+ + 2 6-7-Dimethyl-8--1-D-ribityllumazine -> Riboflavin + 4--1-D-Ribitylamino-5-aminouracil  (cytosol)
   Genes: sp_P16440_P16440

7. ATP:riboflavin 5'-phosphotransferase (rxn00392_c0), EC 2.7.1.26
   Riboflavin + ATP -> H+ + ADP + FMN  (cytosol)
   Genes: sp_P94465_P94465

8. ATP:FMN adenylyltransferase (rxn00122_c0), EC 2.7.7.2
   ATP + FMN <-> PPi + FAD  (cytosol)
   Genes: sp_P54575_P54575

9. 2,5-diamino-6-ribitylamino-4(3H)-pyrimidinone 5'-phosphate deaminase (rxn10506_c0), EC 3.5.4.26
   H2O + H+ + 2,5-diamino-6-ribitylamino-4(3H)-pyrimidinone 5'-phosphate -> NH3 + 5-Amino-6--5-phosphoribitylaminouracil  (cytosol)
   Genes: sp_P17618_P17618

10. pyrimidine phosphatase (rxn05039_c0), EC 3.1.3.104
   H2O + 5-Amino-6--5-phosphoribitylaminouracil -> Phosphate + 4--1-D-Ribitylamino-5-aminouracil  (cytosol)
   Genes: sp_P42962_P42962